seed:L-ascorbate utilization (and related gene clusters) in Escherichia coli K-12
Subsystem of Escherichia coli str. K-12 substr. MG1655 merged with RP_model_1_1 (brsynth/rptools), a genome-scale metabolic model of Escherichia coli K-12. It holds 5 reactions and 8 genes.
The model file names no subsystems; reactions are grouped by the subsystem or pathway that their identifiers have in BiGG, VMH, KEGG or MetaCyc, so a group may be only a fragment of its pathway.

reaction | equation | compartment | EC | gene rule | PMID
R3141C59B | D-xylulose 5-phosphate <-> L-ribulose 5-phosphate | cytoplasm | 5.1.3.4 | ARAD_ECOLI or SGBE_ECOLI or ULAF_ECOLI | -
RA653A78A | H(+) + NADH + 2,3-diketogulonate -> 3-dehydro-L-gulonate + NAD(+) | cytoplasm | 1.1.1.130 | DLGD_ECOLI | -
REA90D0 | H2O + L-ascorbate 6-phosphate -> 3-dehydro-L-gulonate 6-phosphate | cytoplasm | 3.1.1.- | ULAG_ECOLI | -
R79087A0D | H(+) + 3-dehydro-L-gulonate 6-phosphate -> L-xylulose 5-phosphate + CO2 | cytoplasm | 4.1.1.85 | SGBH_ECOLI or ULAD_ECOLI | -
R6B50E9D9 | L-xylulose 5-phosphate -> L-ribulose 5-phosphate | cytoplasm | 5.-.-.-, 5.1.3.22 | ULAE_ECOLI | -